One subsystem of Pseudomonas_aeruginosa_RSW1_SEED_model (liaochen1988/Source_code_for_Pseudomonas_Metabolomics_Paper), a genome-scale metabolic model of Pseudomonas aeruginosa: 5 reactions and 6 genes.
The model file names no subsystems; reactions are grouped by the subsystem or pathway that their identifiers have in BiGG, VMH, KEGG or MetaCyc, so a group may be only a fragment of its pathway.

- ATP + D-Ribulose5-phosphate ⇌ ADP + H+ + D-Ribulose 1,5-bisphosphate in the cytosol_0. ATP:D-ribulose-5-phosphate 1-phosphotransferase (EC 2.7.1.19), encoded by fig|287.6644.peg.3666.
- Sedoheptulose 1,7-bisphosphate ⇌ Glycerone-phosphate + D-Erythrose4-phosphate in the cytosol_0. Sedoheptulose 1,7-bisphosphate D-glyceraldehyde-3-phosphate-lyase (EC 4.1.2.-, 4.1.2.13), encoded by fig|287.6644.peg.627.
- D-fructose-6-phosphate + Glyceraldehyde3-phosphate ⇌ D-Xylulose5-phosphate + D-Erythrose4-phosphate in the cytosol_0. D Fructose 6 phosphate D glyceraldehyde 3 phosphate glycolaldehyde transferase (EC 2.2.1.1), encoded by fig|287.6644.peg.620.
- H2O + Sedoheptulose 1,7-bisphosphate → Phosphate + Sedoheptulose7-phosphate in the cytosol_0. Sedoheptulose 1,7-bisphosphate 1-phosphohydrolase (EC 3.1.3.11, 3.1.3.37), encoded by fig|287.6644.peg.6.
- Phosphate + D-fructose-6-phosphate → H2O + Acetylphosphate + D-Erythrose4-phosphate in the cytosol_0. D fructose 6 phosphate D erythrose 4 phosphate lyase adding phosphate acetyl phosphate forming (EC 4.1.2.22), encoded by fig|287.6644.peg.2365 or fig|287.6644.peg.1469.

Subsystem: Carbon fixation in photosynthetic organisms